Model Exported from COBRA Toolbox (emilpaulitz/PCM): Reactions with no subsystem (part 2 of 2)
Organism: Arabidopsis thaliana
121 reactions and 327 genes.

75. L-cysteine:sulfur-acceptor sulfurtransferase, EC 2.8.1.7
   Cysteine + [Protein]-L-cysteine <-> L-Alanine + [Protein]-S-sulfanyl-L-cysteine  (chloroplast)
   Genes: CPNIFS [AT1G08490] or lcl_NC_003070.9_prot_NP_172325.2_1572

76. [enzyme]-S-sulfanylcysteine:sulfur-acceptor sulfurtransferase, EC 2.8.1.7
   [Protein]-L-cysteine + [Enzyme]-S-sulfanylcysteine <-> [Enzyme]-cysteine + [Protein]-S-sulfanyl-L-cysteine  (chloroplast)
   Genes: CPNIFS [AT1G08490] or lcl_NC_003070.9_prot_NP_172325.2_1572

77. R12689, EC 2.8.1.2
   Mercaptopyruvate + [Protein]-L-cysteine -> Pyruvate + H+, proton + [Protein]-S-sulfanyl-L-cysteine  (chloroplast)
   Genes: MST1 [AT1G79230]
   Note: Evidence and GPR from Uniprot or BRENDA

78. rxn03567, EC 1.3.1.-
   NAD+ + cis-2,3-Dihydrodiol 1,1,1-trichloro-2,2-bis(4'-chlorophenyl)ethane -> NADH + H+, proton + 2,3-Dihydroxy-1,1,1-trichloro-2,2-bis(4'-chlorophenyl)ethane  (chloroplast)
   Genes: lcl_NC_003070.9_prot_NP_001030948.1_556 or lcl_NC_003070.9_prot_NP_171860.1_555 or lcl_NC_003070.9_prot_NP_173023.1_2995 or lcl_NC_003070.9_prot_NP_173786.1_4469 or lcl_NC_003070.9_prot_NP_177587.1_11428 or lcl_NC_003071.7_prot_NP_565331.1_835 or lcl_NC_003071.7_prot_NP_849940.1_836 or lcl_NC_003074.8_prot_NP_188408.1_3328 or lcl_NC_003075.7_prot_NP_001031731.1_4954 or lcl_NC_003075.7_prot_NP_193037.1_1922 or lcl_NC_003075.7_prot_NP_194474.1_4953 or lcl_NC_003076.8_prot_NP_001032072.1_8408 or lcl_NC_003076.8_prot_NP_197367.1_3192 or lcl_NC_003076.8_prot_NP_200230.1_8407
   Note: Imported from aragem model, gpr from Uniprot

79. rxn03568, EC 1.3.1.-
   NADP+ + cis-2,3-Dihydrodiol 1,1,1-trichloro-2,2-bis(4'-chlorophenyl)ethane -> NADPH + H+, proton + 2,3-Dihydroxy-1,1,1-trichloro-2,2-bis(4'-chlorophenyl)ethane  (chloroplast)
   Genes: lcl_NC_003070.9_prot_NP_001030948.1_556 or lcl_NC_003070.9_prot_NP_171860.1_555 or lcl_NC_003070.9_prot_NP_173023.1_2995 or lcl_NC_003070.9_prot_NP_173786.1_4469 or lcl_NC_003070.9_prot_NP_177587.1_11428 or lcl_NC_003071.7_prot_NP_565331.1_835 or lcl_NC_003071.7_prot_NP_849940.1_836 or lcl_NC_003074.8_prot_NP_188408.1_3328 or lcl_NC_003075.7_prot_NP_001031731.1_4954 or lcl_NC_003075.7_prot_NP_193037.1_1922 or lcl_NC_003075.7_prot_NP_194474.1_4953 or lcl_NC_003076.8_prot_NP_001032072.1_8408 or lcl_NC_003076.8_prot_NP_197367.1_3192 or lcl_NC_003076.8_prot_NP_200230.1_8407
   Note: Imported from aragem model, gpr from Uniprot

80. geranylgeranyl-diphosphate:geranylgeranyl-diphosphate geranylgeranyltransferase, EC 2.5.1.32
   2 Geranylgeranyl_diphosphate -> 2 Diphosphate, Pyrophosphate + all-trans-Phytoene  (chloroplast)
   Genes: PSY [AT5G17230] or lcl_NC_003076.8_prot_NP_001031895.1_2933 or lcl_NC_003076.8_prot_NP_001318580.1_2934 or lcl_NC_003076.8_prot_NP_001331504.1_2931 or lcl_NC_003076.8_prot_NP_197225.1_2932
   Note: Imported from aragem model, gpr from Uniprot

81. rxn12008, EC 2.5.1.-
   Diphosphate, Pyrophosphate + all-trans-Octaprenyl diphosphate -> [PR0101] Isopentenyl_diphosphate + all-trans-Heptaprenyl diphosphate  (chloroplast)
   Genes: lcl_NC_003070.9_prot_NP_001077840.1_12110 or lcl_NC_003070.9_prot_NP_173148.2_3265 or lcl_NC_003070.9_prot_NP_173707.2_4308 or lcl_NC_003070.9_prot_NP_177013.1_10367 or lcl_NC_003070.9_prot_NP_177972.2_12109 or lcl_NC_003071.7_prot_NP_179452.1_1899 or lcl_NC_003074.8_prot_NP_001319550.1_2683 or lcl_NC_003074.8_prot_NP_001326728.1_2682 or lcl_NC_003074.8_prot_NP_188069.1_2677 or lcl_NC_003074.8_prot_NP_188071.1_2679 or lcl_NC_003074.8_prot_NP_188073.2_2684 or lcl_NC_003074.8_prot_NP_189589.1_5538 or lcl_NC_003074.8_prot_NP_189747.1_5660 or lcl_NC_003074.8_prot_NP_567138.1_9382 or lcl_NC_003075.7_prot_NP_195399.1_6826 or lcl_NC_003076.8_prot_NP_001318596.1_3264 or lcl_NC_003076.8_prot_NP_001332154.1_3265 or lcl_NC_003076.8_prot_NP_197405.1_3266
   Note: Imported from aragem model, gpr from Uniprot

82. (E)-octaprenyl-diphosphate:isopentenyl-diphosphate octaprenyltranstransferase, EC 2.5.1.-
   [PR0101] Isopentenyl_diphosphate + all-trans-Octaprenyl diphosphate -> Diphosphate, Pyrophosphate + all-trans-Nonaprenyl diphosphate  (chloroplast)
   Genes: lcl_NC_003070.9_prot_NP_001077840.1_12110 or lcl_NC_003070.9_prot_NP_173148.2_3265 or lcl_NC_003070.9_prot_NP_173707.2_4308 or lcl_NC_003070.9_prot_NP_177013.1_10367 or lcl_NC_003070.9_prot_NP_177972.2_12109 or lcl_NC_003071.7_prot_NP_179452.1_1899 or lcl_NC_003074.8_prot_NP_001319550.1_2683 or lcl_NC_003074.8_prot_NP_001326728.1_2682 or lcl_NC_003074.8_prot_NP_188069.1_2677 or lcl_NC_003074.8_prot_NP_188071.1_2679 or lcl_NC_003074.8_prot_NP_188073.2_2684 or lcl_NC_003074.8_prot_NP_189589.1_5538 or lcl_NC_003074.8_prot_NP_189747.1_5660 or lcl_NC_003074.8_prot_NP_567138.1_9382 or lcl_NC_003075.7_prot_NP_195399.1_6826 or lcl_NC_003076.8_prot_NP_001318596.1_3264 or lcl_NC_003076.8_prot_NP_001332154.1_3265 or lcl_NC_003076.8_prot_NP_197405.1_3266
   Note: Imported from aragem model, gpr from Uniprot

83. PPTT, EC 2.5.1.-
   [PR0101] Isopentenyl_diphosphate + all-trans-Pentaprenyl diphosphate -> Diphosphate, Pyrophosphate + all-trans-Hexaprenyl diphosphate  (chloroplast)
   Genes: lcl_NC_003070.9_prot_NP_001077840.1_12110 or lcl_NC_003070.9_prot_NP_173148.2_3265 or lcl_NC_003070.9_prot_NP_173707.2_4308 or lcl_NC_003070.9_prot_NP_177013.1_10367 or lcl_NC_003070.9_prot_NP_177972.2_12109 or lcl_NC_003071.7_prot_NP_179452.1_1899 or lcl_NC_003074.8_prot_NP_001319550.1_2683 or lcl_NC_003074.8_prot_NP_001326728.1_2682 or lcl_NC_003074.8_prot_NP_188069.1_2677 or lcl_NC_003074.8_prot_NP_188071.1_2679 or lcl_NC_003074.8_prot_NP_188073.2_2684 or lcl_NC_003074.8_prot_NP_189589.1_5538 or lcl_NC_003074.8_prot_NP_189747.1_5660 or lcl_NC_003074.8_prot_NP_567138.1_9382 or lcl_NC_003075.7_prot_NP_195399.1_6826 or lcl_NC_003076.8_prot_NP_001318596.1_3264 or lcl_NC_003076.8_prot_NP_001332154.1_3265 or lcl_NC_003076.8_prot_NP_197405.1_3266
   Note: Imported from aragem model, gpr from Uniprot

84. trans-hexaprenyltranstransferase, EC 2.5.1.-
   [PR0101] Isopentenyl_diphosphate + all-trans-Hexaprenyl diphosphate -> Diphosphate, Pyrophosphate + all-trans-Heptaprenyl diphosphate  (chloroplast)
   Genes: lcl_NC_003070.9_prot_NP_001077840.1_12110 or lcl_NC_003070.9_prot_NP_173148.2_3265 or lcl_NC_003070.9_prot_NP_173707.2_4308 or lcl_NC_003070.9_prot_NP_177013.1_10367 or lcl_NC_003070.9_prot_NP_177972.2_12109 or lcl_NC_003071.7_prot_NP_179452.1_1899 or lcl_NC_003074.8_prot_NP_001319550.1_2683 or lcl_NC_003074.8_prot_NP_001326728.1_2682 or lcl_NC_003074.8_prot_NP_188069.1_2677 or lcl_NC_003074.8_prot_NP_188071.1_2679 or lcl_NC_003074.8_prot_NP_188073.2_2684 or lcl_NC_003074.8_prot_NP_189589.1_5538 or lcl_NC_003074.8_prot_NP_189747.1_5660 or lcl_NC_003074.8_prot_NP_567138.1_9382 or lcl_NC_003075.7_prot_NP_195399.1_6826 or lcl_NC_003076.8_prot_NP_001318596.1_3264 or lcl_NC_003076.8_prot_NP_001332154.1_3265 or lcl_NC_003076.8_prot_NP_197405.1_3266
   Note: Imported from aragem model, gpr from Uniprot

85. ditrans,pentacis-octaprenyl-diphosphate:isopentenyl-diphosphate octaprenylcistransferase, EC 2.5.1.-
   [PR0101] Isopentenyl_diphosphate + di-trans,poly-cis-Octaprenyl diphosphate -> Diphosphate, Pyrophosphate + di-trans,poly-cis-Nonaprenyl diphosphate  (chloroplast)
   Genes: lcl_NC_003070.9_prot_NP_001077840.1_12110 or lcl_NC_003070.9_prot_NP_173148.2_3265 or lcl_NC_003070.9_prot_NP_173707.2_4308 or lcl_NC_003070.9_prot_NP_177013.1_10367 or lcl_NC_003070.9_prot_NP_177972.2_12109 or lcl_NC_003071.7_prot_NP_179452.1_1899 or lcl_NC_003074.8_prot_NP_001319550.1_2683 or lcl_NC_003074.8_prot_NP_001326728.1_2682 or lcl_NC_003074.8_prot_NP_188069.1_2677 or lcl_NC_003074.8_prot_NP_188071.1_2679 or lcl_NC_003074.8_prot_NP_188073.2_2684 or lcl_NC_003074.8_prot_NP_189589.1_5538 or lcl_NC_003074.8_prot_NP_189747.1_5660 or lcl_NC_003074.8_prot_NP_567138.1_9382 or lcl_NC_003075.7_prot_NP_195399.1_6826 or lcl_NC_003076.8_prot_NP_001318596.1_3264 or lcl_NC_003076.8_prot_NP_001332154.1_3265 or lcl_NC_003076.8_prot_NP_197405.1_3266
   Note: Imported from aragem model, gpr from Uniprot

86. ditrans,hexacis-nonaprenyl-diphosphate:isopentenyl-diphosphate nonaprenylcistransferase, EC 2.5.1.-
   [PR0101] Isopentenyl_diphosphate + di-trans,poly-cis-Nonaprenyl diphosphate -> Diphosphate, Pyrophosphate + di-trans,poly-cis-Decaprenyl diphosphate  (chloroplast)
   Genes: lcl_NC_003070.9_prot_NP_001077840.1_12110 or lcl_NC_003070.9_prot_NP_173148.2_3265 or lcl_NC_003070.9_prot_NP_173707.2_4308 or lcl_NC_003070.9_prot_NP_177013.1_10367 or lcl_NC_003070.9_prot_NP_177972.2_12109 or lcl_NC_003071.7_prot_NP_179452.1_1899 or lcl_NC_003074.8_prot_NP_001319550.1_2683 or lcl_NC_003074.8_prot_NP_001326728.1_2682 or lcl_NC_003074.8_prot_NP_188069.1_2677 or lcl_NC_003074.8_prot_NP_188071.1_2679 or lcl_NC_003074.8_prot_NP_188073.2_2684 or lcl_NC_003074.8_prot_NP_189589.1_5538 or lcl_NC_003074.8_prot_NP_189747.1_5660 or lcl_NC_003074.8_prot_NP_567138.1_9382 or lcl_NC_003075.7_prot_NP_195399.1_6826 or lcl_NC_003076.8_prot_NP_001318596.1_3264 or lcl_NC_003076.8_prot_NP_001332154.1_3265 or lcl_NC_003076.8_prot_NP_197405.1_3266
   Note: Imported from aragem model, gpr from Uniprot

87. di-trans,poly-cis-decaprenyl-diphosphate:isopentenyl-diphosphate undecaprenylcistransferase, EC 2.5.1.-
   [PR0101] Isopentenyl_diphosphate + di-trans,poly-cis-Decaprenyl diphosphate -> Diphosphate, Pyrophosphate + di-trans,poly-cis-Undecaprenyl diphosphate  (chloroplast)
   Genes: lcl_NC_003070.9_prot_NP_001077840.1_12110 or lcl_NC_003070.9_prot_NP_173148.2_3265 or lcl_NC_003070.9_prot_NP_173707.2_4308 or lcl_NC_003070.9_prot_NP_177013.1_10367 or lcl_NC_003070.9_prot_NP_177972.2_12109 or lcl_NC_003071.7_prot_NP_179452.1_1899 or lcl_NC_003074.8_prot_NP_001319550.1_2683 or lcl_NC_003074.8_prot_NP_001326728.1_2682 or lcl_NC_003074.8_prot_NP_188069.1_2677 or lcl_NC_003074.8_prot_NP_188071.1_2679 or lcl_NC_003074.8_prot_NP_188073.2_2684 or lcl_NC_003074.8_prot_NP_189589.1_5538 or lcl_NC_003074.8_prot_NP_189747.1_5660 or lcl_NC_003074.8_prot_NP_567138.1_9382 or lcl_NC_003075.7_prot_NP_195399.1_6826 or lcl_NC_003076.8_prot_NP_001318596.1_3264 or lcl_NC_003076.8_prot_NP_001332154.1_3265 or lcl_NC_003076.8_prot_NP_197405.1_3266
   Note: Imported from aragem model, gpr from Uniprot

88. ditrans,tetracis-heptaprenyl-diphosphate:isopentenyl-diphosphate heptaprenylcistransferase, EC 2.5.1.-
   [PR0101] Isopentenyl_diphosphate + di-trans,poly-cis-Heptaprenyl diphosphate -> Diphosphate, Pyrophosphate + di-trans,poly-cis-Octaprenyl diphosphate  (chloroplast)
   Genes: lcl_NC_003070.9_prot_NP_001077840.1_12110 or lcl_NC_003070.9_prot_NP_173148.2_3265 or lcl_NC_003070.9_prot_NP_173707.2_4308 or lcl_NC_003070.9_prot_NP_177013.1_10367 or lcl_NC_003070.9_prot_NP_177972.2_12109 or lcl_NC_003071.7_prot_NP_179452.1_1899 or lcl_NC_003074.8_prot_NP_001319550.1_2683 or lcl_NC_003074.8_prot_NP_001326728.1_2682 or lcl_NC_003074.8_prot_NP_188069.1_2677 or lcl_NC_003074.8_prot_NP_188071.1_2679 or lcl_NC_003074.8_prot_NP_188073.2_2684 or lcl_NC_003074.8_prot_NP_189589.1_5538 or lcl_NC_003074.8_prot_NP_189747.1_5660 or lcl_NC_003074.8_prot_NP_567138.1_9382 or lcl_NC_003075.7_prot_NP_195399.1_6826 or lcl_NC_003076.8_prot_NP_001318596.1_3264 or lcl_NC_003076.8_prot_NP_001332154.1_3265 or lcl_NC_003076.8_prot_NP_197405.1_3266
   Note: Imported from aragem model, gpr from Uniprot

89. ditrans,tricis-hexaprenyl-diphosphate:isopentenyl-diphosphate hexaprenylcistransferase, EC 2.5.1.-
   [PR0101] Isopentenyl_diphosphate + di-trans,poly-cis-Hexaprenyl diphosphate -> Diphosphate, Pyrophosphate + di-trans,poly-cis-Heptaprenyl diphosphate  (chloroplast)
   Genes: lcl_NC_003070.9_prot_NP_001077840.1_12110 or lcl_NC_003070.9_prot_NP_173148.2_3265 or lcl_NC_003070.9_prot_NP_173707.2_4308 or lcl_NC_003070.9_prot_NP_177013.1_10367 or lcl_NC_003070.9_prot_NP_177972.2_12109 or lcl_NC_003071.7_prot_NP_179452.1_1899 or lcl_NC_003074.8_prot_NP_001319550.1_2683 or lcl_NC_003074.8_prot_NP_001326728.1_2682 or lcl_NC_003074.8_prot_NP_188069.1_2677 or lcl_NC_003074.8_prot_NP_188071.1_2679 or lcl_NC_003074.8_prot_NP_188073.2_2684 or lcl_NC_003074.8_prot_NP_189589.1_5538 or lcl_NC_003074.8_prot_NP_189747.1_5660 or lcl_NC_003074.8_prot_NP_567138.1_9382 or lcl_NC_003075.7_prot_NP_195399.1_6826 or lcl_NC_003076.8_prot_NP_001318596.1_3264 or lcl_NC_003076.8_prot_NP_001332154.1_3265 or lcl_NC_003076.8_prot_NP_197405.1_3266
   Note: Imported from aragem model, gpr from Uniprot

90. ditrans,dicis-pentaprenyl-diphosphate:isopentenyl-diphosphate pentaprenylcistransferase, EC 2.5.1.-
   [PR0101] Isopentenyl_diphosphate + di-trans,poly-cis-Pentaprenyl diphosphate -> Diphosphate, Pyrophosphate + di-trans,poly-cis-Hexaprenyl diphosphate  (chloroplast)
   Genes: lcl_NC_003070.9_prot_NP_001077840.1_12110 or lcl_NC_003070.9_prot_NP_173148.2_3265 or lcl_NC_003070.9_prot_NP_173707.2_4308 or lcl_NC_003070.9_prot_NP_177013.1_10367 or lcl_NC_003070.9_prot_NP_177972.2_12109 or lcl_NC_003071.7_prot_NP_179452.1_1899 or lcl_NC_003074.8_prot_NP_001319550.1_2683 or lcl_NC_003074.8_prot_NP_001326728.1_2682 or lcl_NC_003074.8_prot_NP_188069.1_2677 or lcl_NC_003074.8_prot_NP_188071.1_2679 or lcl_NC_003074.8_prot_NP_188073.2_2684 or lcl_NC_003074.8_prot_NP_189589.1_5538 or lcl_NC_003074.8_prot_NP_189747.1_5660 or lcl_NC_003074.8_prot_NP_567138.1_9382 or lcl_NC_003075.7_prot_NP_195399.1_6826 or lcl_NC_003076.8_prot_NP_001318596.1_3264 or lcl_NC_003076.8_prot_NP_001332154.1_3265 or lcl_NC_003076.8_prot_NP_197405.1_3266
   Note: Imported from aragem model, gpr from Uniprot

91. trans,trans,cis-geranylgeranyl-diphosphate:isopentenyl-diphosphate geranylgeranylcistransferase;, EC 2.5.1.-
   [PR0101] Isopentenyl_diphosphate + trans,trans,cis-Geranylgeranyl diphosphate -> Diphosphate, Pyrophosphate + di-trans,poly-cis-Pentaprenyl diphosphate  (chloroplast)
   Genes: lcl_NC_003070.9_prot_NP_001077840.1_12110 or lcl_NC_003070.9_prot_NP_173148.2_3265 or lcl_NC_003070.9_prot_NP_173707.2_4308 or lcl_NC_003070.9_prot_NP_177013.1_10367 or lcl_NC_003070.9_prot_NP_177972.2_12109 or lcl_NC_003071.7_prot_NP_179452.1_1899 or lcl_NC_003074.8_prot_NP_001319550.1_2683 or lcl_NC_003074.8_prot_NP_001326728.1_2682 or lcl_NC_003074.8_prot_NP_188069.1_2677 or lcl_NC_003074.8_prot_NP_188071.1_2679 or lcl_NC_003074.8_prot_NP_188073.2_2684 or lcl_NC_003074.8_prot_NP_189589.1_5538 or lcl_NC_003074.8_prot_NP_189747.1_5660 or lcl_NC_003074.8_prot_NP_567138.1_9382 or lcl_NC_003075.7_prot_NP_195399.1_6826 or lcl_NC_003076.8_prot_NP_001318596.1_3264 or lcl_NC_003076.8_prot_NP_001332154.1_3265 or lcl_NC_003076.8_prot_NP_197405.1_3266
   Note: Imported from aragem model, gpr from Uniprot

92. R11312, EC 2.5.1.3
   4-Amino-5-hydroxymethyl-2-methylpyrimidine diphosphate + 2-[(2R,5Z)-2-Carboxy-4-methylthiazol-5(2H)-ylidene]ethyl phosphate -> CO2, carbon dioxide + Diphosphate, Pyrophosphate + Thiamin monophosphate  (chloroplast)
   Genes: lcl_NC_003070.9_prot_NP_173707.2_4308
   Note: Imported from aragem model, gpr from Uniprot

93. violaxanthin:ascorbate oxidoreductase, EC 1.23.5.1
   2 Ascorbate + Violaxanthin -> 2 H2O, water + 2 Dehydroascorbate + Zeaxanthin  (chloroplast)
   Genes: lcl_NC_003070.9_prot_NP_001031000.1_1582 or lcl_NC_003070.9_prot_NP_001321301.1_1580 or lcl_NC_003070.9_prot_NP_172331.1_1581
   Note: Imported from aragem model, gpr from Uniprot

94. sedoheptulose-7-phosphate:D-glyceraldehyde-3-phosphate glycolaldehydetransferase;, EC 2.2.1.1
   D-Ribose 5-phosphate + Aminofructose 6-phosphate <-> Sedoheptulose 7-phosphate + Iminoerythrose 4-phosphate  (chloroplast)
   Genes: AT2G45290 or AT3G60750 or lcl_NC_003071.7_prot_NP_001324258.1_7017 or lcl_NC_003071.7_prot_NP_566041.2_7018 or lcl_NC_003074.8_prot_NP_001190145.1_8944 or lcl_NC_003074.8_prot_NP_567103.1_8943

95. ATP:Sedoheptulose 7-phosphate 1-phosphotransferase, EC 2.7.1.11
   Adenosine 5-triphosphate + Sedoheptulose 7-phosphate -> Adenosine 5-diphosphate + H+, proton + Sedoheptulose 1,7-bisphosphate  (chloroplast)
   Genes: PFK5 [AT2G22480] or PFK4 [AT5G61580] or lcl_NC_003071.7_prot_NP_850025.1_2612 or lcl_NC_003076.8_prot_NP_001032120.1_9798 or lcl_NC_003076.8_prot_NP_200966.2_9797

96. Fe2+:NAD+ oxidoreductase;, EC 1.16.1.7
   NADH + 2 Fe3+ -> NAD+ + H+, proton + 2 Fe2+  (chloroplast)
   Genes: lcl_NC_003076.8_prot_NP_001331052.1_7599 or lcl_NC_003076.8_prot_NP_001331053.1_7598 or lcl_NC_003076.8_prot_NP_001332517.1_7596 or lcl_NC_003076.8_prot_NP_199784.2_7595 or lcl_NC_003076.8_prot_NP_199785.2_7597
   Note: Imported from aragem model, gpr from Uniprot

97. R07510, EC 1.14.99.-
   15-cis-Phytoene -> 9,9'-dicis-zeta-Carotene  (chloroplast)
   Genes: lcl_NC_003074.8_prot_NP_191911.1_9471 or lcl_NC_003075.7_prot_NP_193652.1_3307
   Note: Imported from aragem model, gpr from Uniprot

98. rxn07054, EC 4.3.1.17, 4.3.1.18, 4.3.1.19, 4.3.1.20
   alpha-Amino acid -> Ammonia + 2-Oxo acid  (chloroplast)
   Genes: OMR1 [AT3G10050]
   Note: Evidence and GPR from Uniprot or BRENDA

99. 1-carboxyvinyl carboxyphosphonate phosphorylmutase, EC 2.7.8.23
   1-Carboxyvinyl carboxyphosphonate -> Carboxyphosphonopyruvate  (chloroplast)
   Genes: AT1G21440 or AT1G77060 or lcl_NC_003070.9_prot_NP_001320652.1_4043 or lcl_NC_003070.9_prot_NP_173565.2_4044 or lcl_NC_003070.9_prot_NP_565148.1_11859
   Note: Evidence and GPR from Uniprot or BRENDA

100. carboxyphosphonopyruvate carboxy-lyase, EC 2.7.8.23
   Carboxyphosphonopyruvate -> CO2, carbon dioxide + 3-(Hydrohydroxyphosphoryl)pyruvate  (chloroplast)
   Genes: AT1G21440 or AT1G77060 or lcl_NC_003070.9_prot_NP_001320652.1_4043 or lcl_NC_003070.9_prot_NP_173565.2_4044 or lcl_NC_003070.9_prot_NP_565148.1_11859
   Note: Evidence and GPR from Uniprot or BRENDA

101. glutaredoxin:hydroperoxide oxidoreductase, EC 1.11.1.25
   Glutaredoxin + ROOH -> H2O, water + Glutaredoxin disulfide + ROH  (chloroplast)
   Genes: lcl_NC_003074.8_prot_NP_190864.1_7448
   Note: Evidence and GPR from Uniprot or BRENDA

102. 4a-hydroxytetrahydrobiopterin hydro-lyase, EC 4.2.1.96
   4a-Hydroxytetrahydrobiopterin -> H2O, water + Dihydrobiopterin  (chloroplast)
   Genes: lcl_NC_003076.8_prot_NP_001190510.1_7840 or lcl_NC_003076.8_prot_NP_199924.1_7841
   Note: Evidence and GPR from Uniprot or BRENDA

103. Peptidylproline cis-trans-isomerase, EC 5.2.1.8
   Peptidylproline (omega=180) <-> Peptidylproline (omega=0)  (chloroplast)
   Genes: ROC4 [AT3G62030] or AT4G19830 or Pnsl5 [AT5G13120] or AT5G13410 or AT5G35100 or lcl_NC_003074.8_prot_NP_001118550.1_112 or lcl_NC_003074.8_prot_NP_001154684.1_9199 or lcl_NC_003074.8_prot_NP_001190159.1_9201 or lcl_NC_003074.8_prot_NP_001327191.1_8878 or lcl_NC_003074.8_prot_NP_186797.1_111 or lcl_NC_003074.8_prot_NP_191762.1_9200 or lcl_NC_003074.8_prot_NP_567098.2_8879 or lcl_NC_003075.7_prot_NP_001320168.1_7350 or lcl_NC_003075.7_prot_NP_001329278.1_7348 or lcl_NC_003075.7_prot_NP_568067.1_7349 or lcl_NC_003076.8_prot_NP_001078636.1_4992 or lcl_NC_003076.8_prot_NP_001190299.1_2179 or lcl_NC_003076.8_prot_NP_001330066.1_4991 or lcl_NC_003076.8_prot_NP_196816.1_2180 or lcl_NC_003076.8_prot_NP_198360.3_4990 or lcl_NC_003076.8_prot_NP_199380.1_6829

104. NDP-glucose:D-fructose 2-alpha-D-glucosyltransferase, EC 2.4.1.13
   NDP-glucose + D-Fructose -> NDP + Sucrose  (chloroplast)
   Genes: lcl_NC_003076.8_prot_NP_001331822.1_7502 or lcl_NC_003076.8_prot_NP_001331823.1_7501 or lcl_NC_003076.8_prot_NP_199730.1_7500
   Note: Evidence and GPR from Uniprot or BRENDA

105. 5-methyltetrahydrofolate:NADP+ oxidoreductase, EC 1.5.1.20, 1.5.1.53
   NADP+ + 5-Methyltetrahydrofolate -> NADPH + 3 H+, proton + 5,10-Methylenetetrahydrofolate  (chloroplast)
   Genes: unknown gene
   Note: Evidence and GPR from Uniprot or BRENDA

106. 5,10-methylenetetrahydrofolate:NADP+ oxidoreductase, EC 1.5.1.5
   NADP+ + 5,10-Methylenetetrahydrofolate <-> NADPH + 5,10-Methenyltetrahydrofolate  (chloroplast)
   Genes: AT4G00600 or EMB3127 [AT4G00620] or lcl_NC_003075.7_prot_NP_191969.1_129

107. valine:(S)-3-methyl-2-oxopentanoate aminotransferase, EC 2.6.1.32
   L-Valine + (S)-3-Methyl-2-oxopentanoic acid -> H+, proton + 3-Methyl-2-oxobutanoate + L-Isoleucine  (chloroplast)
   Genes: unknown gene
   Note: Evidence and GPR from Uniprot or BRENDA

108. D-alanine:D-alanine ligase (ADP-forming), EC 6.3.2.4
   Adenosine 5-triphosphate + 2 D-Alanine -> Adenosine 5-diphosphate + Orthophosphate + H+, proton + D-Alanyl-D-alanine  (chloroplast)
   Genes: unknown gene
   Note: Evidence and GPR from Uniprot or BRENDA

109. 2-acetolactate methylmutase, EC 5.4.99.3
   2-Acetolactate -> 3-Hydroxy-3-methyl-2-oxobutanoic acid  (chloroplast)
   Genes: GRMZM2G004382_T02.CDS or GRMZM2G004382_T01.CDS
   Note: Evidence and GPR from Uniprot or BRENDA

110. 4-hydroxy-2-oxo-heptandioate succinate-semialdehyde-lyase (pyruvate-forming), EC 4.1.2.52
   4-Hydroxy-2-oxo-heptanedioate -> Pyruvate + H+, proton + Succinate semialdehyde  (chloroplast)
   Note: Evidence and GPR from Uniprot or BRENDA

111. L-alanyl-D-glutamate epimerase, EC 5.1.1.20
   L-Alanyl-D-glutamate -> L-Alanyl-L-glutamate  (chloroplast)
   Genes: Potri.012G054200
   Note: Evidence and GPR from Uniprot or BRENDA

112. R11946, EC 1.13.11.18
   O2, oxygen + S-Sulfanylglutathione -> S-Sulfinatoglutathione  (chloroplast)
   Genes: Potri.005G204800 or Potri.001G380100
   Note: Evidence and GPR from Uniprot or BRENDA

113. 1-palmitoylglycerol-3-phosphate:NADP+ oxidoreductase, EC 1.1.1.101
   NADP+ + 1-Palmitoylglycerol 3-phosphate -> NADPH + H+, proton + Palmitoylglycerone phosphate  (chloroplast)
   Genes: Potri.007G007300 or Potri.005G080900 or Potri.007G086600
   Note: Evidence and GPR from Uniprot or BRENDA

114. UDPglucose:scopoletin O-beta-D-glucosyltransferase, EC 2.4.1.128
   UDP-Glucose + Scopoletin -> Uridine diphosphate + H+, proton + Scopolin  (chloroplast)
   Genes: Potri.005G008100 or Potri.001G303700 or Potri.001G303000 or Potri.009G098966 or Potri.005G036100 or Potri.009G098400 or Potri.001G303600 or Potri.014G024900 or Potri.001G303200 or Potri.001G302300 or Potri.001G302400 or Potri.009G099032 or Potri.001G303300
   Note: Evidence and GPR from Uniprot or BRENDA

115. UDPglucose:salicyl-alcohol beta-D-glucosyltransferase, EC 2.4.1.172
   UDP-Glucose + Salicyl alcohol -> Uridine diphosphate + H+, proton + Salicin  (chloroplast)
   Note: Evidence and GPR from Uniprot or BRENDA

116. 4-coumaroyl-CoA:agmatine N4-coumaroyltransferase, EC 2.3.1.64
   Agmatine + p-Coumaroyl-CoA -> CoA + 4 H+, proton + p-Coumaroylagmatine  (chloroplast)
   Note: Evidence and GPR from Uniprot or BRENDA

117. L-lysine:NAD+ 6-oxidoreductase (deaminating), EC 1.4.1.18
   NAD+ + Lysine -> NADH + Ammonia + H+, proton + (S)-2,3,4,5-Tetrahydropyridine-2-carboxylate  (chloroplast)
   Note: Evidence and GPR from Uniprot or BRENDA

118. (5Z,13E)-(15S)-9alpha,11alpha-epidioxy-15-hydroxyprosta-5,13- dienoate E-isomerase, EC 5.3.99.3
   Prostaglandin H2 -> Prostaglandin E2  (chloroplast)
   Genes: Potri.005G242500 or Potri.002G019100 or Potri.012G046600 or Potri.015G038300
   Note: Evidence and GPR from Uniprot or BRENDA

119. (5Z,13E)-(15S)-9alpha,11alpha-epidioxy-15-hydroxyprosta-5,13-thromboxane-A2-isomerase, EC 5.3.99.5
   Prostaglandin H2 -> Thromboxane A2  (chloroplast)
   Genes: Potri.006G226700 or Potri.018G062100
   Note: Evidence and GPR from Uniprot or BRENDA

120. benzoyl-CoA:anthranilate N-benzoyltransferase, EC 2.3.1.144
   Anthranilate + Benzoyl-CoA -> CoA + 3 H+, proton + N-Benzoylanthranilate  (chloroplast)
   Note: Evidence and GPR from Uniprot or BRENDA

121. acetyl-CoA:kanamycin-B N6'-acetyltransferase, EC 2.3.1.82
   [FA0705] CoA 2:0 [Acetyl coenzyme A] + Kanamycin B -> CoA + N6'-Acetylkanamycin-B  (chloroplast)
   Genes: Potri.007G054200 or Potri.008G039300 or Potri.010G144700
   Note: Evidence and GPR from Uniprot or BRENDA